AGORA2 Escherichia coli 5 0959: Aminobenzoate degradation
Organism: Escherichia coli 5 0959
6 reactions and 7 genes.

reaction | equation | compartment | EC | gene rule | PMID
4 hydroxybenzoate carboxy lyase phenol forming | 4-hydroxybenzoate + H+ ⇌ CO2 + Phenol | cytosol | - | EC50959_RS09330 | -
4-Nitrophenyl phosphate phosphohydrolase | 4-nitrophenyl phosphate(2-) + H2O → H+ + phosphate + 4-Hydroxynitrobenzene, p-Nitrophenol | cytosol | 3.1.3.1, 3.1.3.2, 3.1.3.41 | (WP_000814399.1 or EC50959_RS14165) or WP_000114235.1 | -
ATP:anthranilate N-adenylyltransferase | anthranilate + ATP ⇌ N-Adenylylanthranilate + Diphosphate | cytosol | - | EC50959_RS15145 | -
4-aminobenzoate,NADPH:oxygen oxidoreductase (1-hydroxylating, decarboxylating) | 4-Aminobenzoate + 2 H+ + NADPH + O2 → 4-Aminophenol + CO2 + H2O + NADP+ | cytosol | - | EC50959_RS10140 | -
4-aminobenzoate,NADH:oxygen oxidoreductase (1-hydroxylating, decarboxylating) | 4-Aminobenzoate + 2 H+ + NADH + O2 → 4-Aminophenol + CO2 + H2O + NAD+ | cytosol | - | EC50959_RS10140 | -
Acylamide aminohydrolase | Benzamide + H2O → benzoate + Ammonium | cytosol | 3.5.1.4 | EC50959_RS14780 | -